Transport in Bacillus subtilis subsp. subtilis str. 168
Subsystem of RaH1_transposed_filled_constrained (YahyaFarooqi/AntiGEM), a genome-scale metabolic model of Bacillus subtilis subsp. subtilis str. 168. It holds 11 reactions and 15 genes.
The model file names no subsystems; reactions are grouped by the subsystem or pathway that their identifiers have in BiGG, VMH, KEGG or MetaCyc, so a group may be only a fragment of its pathway.

1. 3  AMP transport inout via proton symport (3AMPt6)
   3 AMP [extracellular space] + H+ [extracellular space] <-> 3 AMP [cytosol] + H+ [cytosol]

2. L phenylalanine reversible transport via proton symport (PHEt2r)
   H+ [extracellular space] + L-Phenylalanine [extracellular space] <-> H+ [cytosol] + L-Phenylalanine [cytosol]

3. L arginine phosphate transport inout via proton symport (ARGPt6)
   L Arginine phosphate [extracellular space] + H+ [extracellular space] <-> L Arginine phosphate [cytosol] + H+ [cytosol]

4. Calcium transport inout via proton antiporter (CAt4)
   Calcium [cytosol] + H+ [extracellular space] <-> Calcium [extracellular space] + H+ [cytosol]
   Genes: chaA

5. Citrate transport in via Mg complex (CITt10)
   Citrate [extracellular space] + H+ [extracellular space] + Magnesium [extracellular space] -> Citrate [cytosol] + H+ [cytosol] + Magnesium [cytosol]
   Genes: citM

6. Ferric iron uptake, plasma membrane (FE3t)
   Iron (Fe3+) [extracellular space] -> Iron (Fe3+) [cytosol]
   Genes: efeU and efeM and efeB

7. L glutamate transport via proton symport  reversible (GLUt2r)
   L-Glutamate [extracellular space] + H+ [extracellular space] -> L-Glutamate [cytosol] + H+ [cytosol]
   Genes: gltT or gltP

8. Potassium transport via uniport (facilitated diffusion) (Kt1)
   Potassium [extracellular space] <-> Potassium [cytosol]
   Genes: kbfO

9. Sulfate transport in via proton symport (SO4t2)
   H+ [extracellular space] + Sulfate [extracellular space] -> H+ [cytosol] + Sulfate [cytosol]
   Genes: ybaR or cysP or yvdB

10. L tryptophan reversible transport via proton symport (TRPt2r)
   H+ [extracellular space] + L-Tryptophan [extracellular space] -> H+ [cytosol] + L-Tryptophan [cytosol]
   Genes: trpP

11. D-glucose transport via PEP:Pyr PTS (GLCpts)
   D-Glucose [extracellular space] + Phosphoenolpyruvate [cytosol] -> D-Glucose 6-phosphate [cytosol] + Pyruvate [cytosol]
   Genes: ptsG and ptsH and ptsI